Lactobacillus psittaci DSM 15354 (Tjmoutinho/Lactobacillus): Anthocyanin biosynthesis
Organism: Lactobacillus psittaci DSM 15354
6 reactions and 1 gene.
The model file names no subsystems; reactions are grouped by the subsystem or pathway that their identifiers have in BiGG, VMH, KEGG or MetaCyc, so a group may be only a fragment of its pathway.

- 4-Coumaroyl-CoA + Pelargonin ⇌ CoA + Pelargonidin 3-O-beta-D-glucoside 5-O-(6-coumaroyl-beta-D-glucoside) in the cytosol. hydroxycinnamoyl-CoA:anthocyanidin 3,5-diglucoside 5-O-glucoside-6'''-O-hydroxycinnamoyltransferase (EC 2.3.1.153), encoded by 1122152_._3_._peg_._915.
- Caffeoyl-CoA + Cyanin ⇌ CoA + Cyanidin 3-glucoside 5-caffeoylglucoside in the cytosol. hydroxycinnamoyl-CoA:anthocyanidin 3,5-diglucoside 5-O-glucoside-6'''-O-hydroxycinnamoyltransferase (EC 2.3.1.153), encoded by 1122152_._3_._peg_._915.
- Caffeoyl-CoA + Delphin ⇌ CoA + Delphinidin 3-glucoside 5-caffoyl-glucoside in the cytosol. hydroxycinnamoyl-CoA:anthocyanidin 3,5-diglucoside 5-O-glucoside-6'''-O-hydroxycinnamoyltransferase (EC 2.3.1.153), encoded by 1122152_._3_._peg_._915.
- 4-Coumaroyl-CoA + Delphin ⇌ CoA + Delphinidin 3-O-beta-D-glucoside 5-O-(6-coumaroyl-beta-D-glucoside) in the cytosol. hydroxycinnamoyl-CoA:anthocyanidin 3,5-diglucoside 5-O-glucoside-6'''-O-hydroxycinnamoyltransferase (EC 2.3.1.153), encoded by 1122152_._3_._peg_._915.
- Caffeoyl-CoA + Pelargonin ⇌ CoA + Pelargonidin 3-glucoside 5-caffeoylglucoside in the cytosol. hydroxycinnamoyl-CoA:anthocyanidin 3,5-diglucoside 5-O-glucoside-6'''-O-hydroxycinnamoyltransferase (EC 2.3.1.153), encoded by 1122152_._3_._peg_._915.
- 4-Coumaroyl-CoA + Cyanin ⇌ CoA + Cyanidin 3-O-beta-D-glucoside 5-O-(6-coumaroyl-beta-D-glucoside) in the cytosol. hydroxycinnamoyl-CoA:anthocyanidin 3,5-diglucoside 5-O-glucoside-6'''-O-hydroxycinnamoyltransferase (EC 2.3.1.153), encoded by 1122152_._3_._peg_._915.